Pathway: Metabolic pathways - Shewanella baltica OS195 (part 6 of 8)
KEGG pathway sbn01100
Organism: Shewanella baltica OS195 (Prokaryotes > Bacteria > other Gammaproteobacteria > Shewanella)
Genes are placed on KEGG's reference pathway by orthology. The organism may not use every step.

Further reactions:
Cadaverine <=> N-Hydroxycadaverine. Cadaverine + FADH2 + Oxygen <=> N-Hydroxycadaverine + FAD + H2O (R13598, EC 1.14.13.-). Catalysed by putrescine/cadaverine/1,3-diaminopropane N-hydroxylase: Sbal195_2809.
Malonyl-[acyl-carrier protein] + Hexadecanoyl-[acp] <=> 3-Oxostearoyl-[acp]. Hexadecanoyl-[acp] + Malonyl-[acyl-carrier protein] <=> 3-Oxostearoyl-[acp] + Acyl-carrier protein + CO2 (R07762, EC 2.3.1.179, 2.3.1.41). Catalysed by 3-oxoacyl-[acyl-carrier-protein] synthase I: Sbal195_0335, Sbal195_2840; 3-oxoacyl-[acyl-carrier-protein] synthase II: Sbal195_0332, Sbal195_1761.
3-Oxostearoyl-[acp] <=> (3R)-3-Hydroxyoctadecanoyl-[acyl-carrier protein]. 3-Oxostearoyl-[acp] + NADPH + H+ <=> (3R)-3-Hydroxyoctadecanoyl-[acyl-carrier protein] + NADP+ (R07763, EC 1.1.1.100). Catalysed by 3-oxoacyl-[acyl-carrier protein] reductase: Sbal195_0333, Sbal195_1531, Sbal195_1759, Sbal195_4359.
(3R)-3-Hydroxyoctadecanoyl-[acyl-carrier protein] <=> (2E)-Octadecenoyl-[acp]. (3R)-3-Hydroxyoctadecanoyl-[acyl-carrier protein] <=> (2E)-Octadecenoyl-[acp] + H2O (R07764, EC 2.3.1.-, 4.2.1.-). Catalysed by 3-hydroxyacyl-[acyl-carrier-protein] dehydratase: Sbal195_1492.
Retinol <=> Retinal. Retinol + NAD+ <=> Retinal + NADH + H+ (R02124, EC 1.1.1.1). Catalysed by S-(hydroxymethyl)glutathione dehydrogenase / alcohol dehydrogenase: Sbal195_2526.
CoA <=> Acyl-carrier protein. CoA + Apo-[acyl-carrier protein] <=> Adenosine 3',5'-bisphosphate + Acyl-carrier protein (R01625, EC 2.7.8.7, 2.7.8.-). Catalysed by holo-[acyl-carrier protein] synthase: Sbal195_1282; 4'-phosphopantetheinyl transferase: Sbal195_1455.
Acyl-carrier protein <=> Pantetheine 4'-phosphate. Acyl-carrier protein + H2O <=> Pantetheine 4'-phosphate + Apo-[acyl-carrier protein] (R01623, EC 3.1.4.14). Catalysed by acyl carrier protein phosphodiesterase: Sbal195_2885.
Pantetheine 4'-phosphate <=> Dephospho-CoA. Dephospho-CoA + H2O <=> Pantetheine 4'-phosphate + AMP (R03036, EC 3.6.1.9). Catalysed by nucleoside triphosphate diphosphatase: Sbal195_3281.
Acetoacetyl-CoA <=> Acetoacetate. Succinyl-CoA + Acetoacetate <=> Succinate + Acetoacetyl-CoA (R00410, EC 2.8.3.5). Catalysed by 3-oxoacid CoA-transferase subunit A: Sbal195_2978; 3-oxoacid CoA-transferase subunit B: Sbal195_2979.
(S)-3-Hydroxybutanoyl-CoA <=> (R)-3-Hydroxybutanoyl-CoA (R03276, EC 5.1.2.3). Catalysed by 3-hydroxyacyl-CoA dehydrogenase / enoyl-CoA hydratase / 3-hydroxybutyryl-CoA epimerase: Sbal195_2855; 3-hydroxyacyl-CoA dehydrogenase / enoyl-CoA hydratase / 3-hydroxybutyryl-CoA epimerase / enoyl-CoA isomerase: Sbal195_0020.
Crotonoyl-CoA <=> Butanoyl-CoA. Butanoyl-CoA + NAD+ <=> Crotonoyl-CoA + NADH + H+ (R01171, EC 1.3.1.44). Catalysed by enoyl-[acyl-carrier protein] reductase / trans-2-enoyl-CoA reductase (NAD+): Sbal195_1633.
3-Oxopropanoate <=> beta-Alanine. L-Alanine + 3-Oxopropanoate <=> Pyruvate + beta-Alanine (R00907, EC 2.6.1.18). Catalysed by beta-alanine--pyruvate transaminase: Sbal195_1186.
3-Oxopropanoate <=> beta-Alanine. beta-Alanine + 2-Oxoglutarate <=> 3-Oxopropanoate + L-Glutamate (R00908, EC 2.6.1.19). Catalysed by 4-aminobutyrate aminotransferase / (S)-3-amino-2-methylpropionate transaminase / 5-aminovalerate transaminase: Sbal195_1205.
Propanoyl-CoA <=> Propanoyl phosphate. Propanoyl-CoA + Orthophosphate <=> Propanoyl phosphate + CoA (R00921, EC 2.3.1.8). Catalysed by phosphate acetyltransferase: Sbal195_2773.
Propanoyl-CoA <=> 2-Methylacetoacetyl-CoA. Propanoyl-CoA + Acetyl-CoA <=> CoA + 2-Methylacetoacetyl-CoA (R00927, EC 2.3.1.16). Catalysed by acetyl-CoA acyltransferase: Sbal195_0019, Sbal195_2856.
Propanoyl-CoA <=> Enzyme N6-(S-propyldihydrolipoyl)lysine. Propanoyl-CoA + Enzyme N6-(dihydrolipoyl)lysine <=> CoA + Enzyme N6-(S-propyldihydrolipoyl)lysine (R10998, EC 2.3.1.168). Catalysed by 2-oxoisovalerate dehydrogenase E2 component (dihydrolipoyl transacylase): Sbal195_2201.
2,5-Dichloro-4-oxohex-2-enedioate <=> 2,5-Dichloro-carboxymethylenebut-2-en-4-olide. 2,5-Dichloro-carboxymethylenebut-2-en-4-olide + H2O <=> 2,5-Dichloro-4-oxohex-2-enedioate (R06835, EC 3.1.1.45). Catalysed by carboxymethylenebutenolidase: Sbal195_3630.
Succinate <=> Fumarate. Succinate + 2 Ferricytochrome c <=> Fumarate + 2 Ferrocytochrome c (R13137, EC 1.3.2.4). Catalysed by fumarate reductase (cytochrome): Sbal195_3628.
Fumarate <=> L-Aspartate. L-Aspartate <=> Fumarate + Ammonia (R00490, EC 4.3.1.1). Catalysed by aspartate ammonia-lyase: Sbal195_0645.
L-Glutamate <=> L-Glutamine. L-Glutamine + H2O <=> L-Glutamate + Ammonia (R00256, EC 3.5.1.2, 6.3.5.5). Catalysed by glutaminase: Sbal195_3193; carbamoyl-phosphate synthase large subunit: Sbal195_3525; carbamoyl-phosphate synthase small subunit: Sbal195_3526.
L-Glutamate <=> D-Glutamate (R00260, EC 5.1.1.3). Catalysed by glutamate racemase: Sbal195_0181.
2-Oxoglutarate <=> L-Glutamate. 2 L-Glutamate + NADP+ <=> L-Glutamine + 2-Oxoglutarate + NADPH + H+ (R00114, EC 1.4.1.13). Catalysed by glutamate synthase (NADPH) large chain: Sbal195_1255; glutamate synthase (NADPH) small chain: Sbal195_1254.
L-Glutamate <=> (S)-1-Pyrroline-5-carboxylate. (S)-1-Pyrroline-5-carboxylate + NAD+ + 2 H2O <=> L-Glutamate + NADH + H+ (R00707, EC 1.2.1.88). Catalysed by RHH-type transcriptional regulator, proline utilization regulon repressor / proline dehydrogenase / delta 1-pyrroline-5-carboxylate dehydrogenase: Sbal195_0913.
2-Oxoglutarate <=> L-Glutamate. L-Glutamate + NAD+ + H2O <=> 2-Oxoglutarate + Ammonia + NADH + H+ (R00243, EC 1.4.1.2). Catalysed by glutamate dehydrogenase: Sbal195_2553.
(4R)-4-Hydroxy-2-oxoglutarate <=> L-erythro-4-Hydroxyglutamate. L-erythro-4-Hydroxyglutamate + 2-Oxoglutarate <=> (4R)-4-Hydroxy-2-oxoglutarate + L-Glutamate (R05052, EC 2.6.1.1). Catalysed by aspartate aminotransferase: Sbal195_2399.
L-erythro-4-Hydroxyglutamate <=> L-1-Pyrroline-3-hydroxy-5-carboxylate. L-1-Pyrroline-3-hydroxy-5-carboxylate + NAD+ + 2 H2O <=> L-erythro-4-Hydroxyglutamate + NADH + H+ (R04444, EC 1.2.1.88). Catalysed by RHH-type transcriptional regulator, proline utilization regulon repressor / proline dehydrogenase / delta 1-pyrroline-5-carboxylate dehydrogenase: Sbal195_0913.
L-erythro-4-Hydroxyglutamate <=> L-1-Pyrroline-3-hydroxy-5-carboxylate. L-1-Pyrroline-3-hydroxy-5-carboxylate + NADP+ + 2 H2O <=> L-erythro-4-Hydroxyglutamate + NADPH + H+ (R04445, EC 1.2.1.88). Catalysed by RHH-type transcriptional regulator, proline utilization regulon repressor / proline dehydrogenase / delta 1-pyrroline-5-carboxylate dehydrogenase: Sbal195_0913.
L-erythro-4-Hydroxyglutamate <=> L-4-Hydroxyglutamate semialdehyde. L-erythro-4-Hydroxyglutamate + NADH + H+ <=> L-4-Hydroxyglutamate semialdehyde + NAD+ + H2O (R05051, EC 1.2.1.88). Catalysed by RHH-type transcriptional regulator, proline utilization regulon repressor / proline dehydrogenase / delta 1-pyrroline-5-carboxylate dehydrogenase: Sbal195_0913.
L-Serine + Glyoxylate <=> Glycine + Hydroxypyruvate. L-Serine + Pyruvate <=> Hydroxypyruvate + L-Alanine (R00585, EC 2.6.1.51). Catalysed by alanine-glyoxylate transaminase / serine-glyoxylate transaminase / serine-pyruvate transaminase: Sbal195_4124.
Glycine <=> L-2-Amino-3-oxobutanoic acid. Acetyl-CoA + Glycine <=> CoA + L-2-Amino-3-oxobutanoic acid (R00371, EC 2.3.1.29). Catalysed by glycine C-acetyltransferase: Sbal195_4480.
Glycine <=> L-Threonine. L-Threonine <=> Glycine + Acetaldehyde (R00751, EC 4.1.2.48). Catalysed by threonine aldolase: Sbal195_3169.
L-Threonine <=> L-2-Amino-3-oxobutanoic acid. L-Threonine + NAD+ <=> L-2-Amino-3-oxobutanoic acid + NADH + H+ (R01465, EC 1.1.1.103). Catalysed by threonine 3-dehydrogenase: Sbal195_4481.
Ammonia <=> Hydroxylamine. Ammonia + NAD+ + H2O <=> Hydroxylamine + NADH + H+ (R00143, EC 1.7.99.1). Catalysed by hydroxylamine reductase: Sbal195_1293.
Acetate <=> Acetyl adenylate. ATP + Acetate <=> Diphosphate + Acetyl adenylate (R00316, EC 6.2.1.1). Catalysed by acetyl-CoA synthetase: Sbal195_1791.
Acetyl adenylate <=> Acetyl-CoA. Acetyl adenylate + CoA <=> AMP + Acetyl-CoA (R00236, EC 6.2.1.1). Catalysed by acetyl-CoA synthetase: Sbal195_1791.
Acetaldehyde <=> Acetate. Acetaldehyde + NADP+ + H2O <=> Acetate + NADPH + H+ (R00711, EC 1.2.1.-). Catalysed by aldehyde dehydrogenase: Sbal195_0251.
Acetyl phosphate <=> Acetate. Acetyl phosphate + H2O <=> Acetate + Orthophosphate (R00317, EC 3.6.1.7). Catalysed by acylphosphatase: Sbal195_2513.
Pyruvate <=> Acetyl-CoA. Pyruvate + CoA + NAD+ <=> Acetyl-CoA + CO2 + NADH + H+ (R00209, EC 1.2.1.104). Catalysed by pyruvate dehydrogenase E1 component: Sbal195_4054; dihydrolipoyl dehydrogenase: Sbal195_4052; pyruvate dehydrogenase E2 component (dihydrolipoyllysine-residue acetyltransferase): Sbal195_4053.
Pyruvate <=> Acetyl-CoA. Acetyl-CoA + Formate <=> CoA + Pyruvate (R00212, EC 2.3.1.54). Catalysed by formate C-acetyltransferase: Sbal195_2769.
Pyruvate <=> (R)-Lactate. (R)-Lactate + Acceptor <=> Pyruvate + Reduced acceptor (R00297, EC 1.1.99.6). Catalysed by D-lactate dehydrogenase: Sbal195_1376.
Pyruvate <=> (R)-Lactate. (R)-Lactate + NAD+ <=> Pyruvate + NADH + H+ (R00704, EC 1.1.1.28). Catalysed by D-lactate dehydrogenase: Sbal195_3629.
Pyruvate <=> L-Cysteine. L-Cysteine + H2O <=> Hydrogen sulfide + Pyruvate + Ammonia (R00782, EC 4.4.1.13, 4.4.1.28). Catalysed by cysteine-S-conjugate beta-lyase: Sbal195_1873; L-cysteine desulfidase: Sbal195_2163.
L-Cystine <=> Thiocysteine. L-Cystine + H2O <=> Pyruvate + Ammonia + Thiocysteine (R02408, EC 4.4.1.13). Catalysed by cysteine-S-conjugate beta-lyase: Sbal195_1873.
L-Cysteate <=> 3-Sulfopyruvate. L-Cysteate + 2-Oxoglutarate <=> 3-Sulfopyruvate + L-Glutamate (R02433, EC 2.6.1.1). Catalysed by aspartate aminotransferase: Sbal195_2399.
D-Alanine <=> D-Alanyl-D-alanine. ATP + 2 D-Alanine <=> ADP + Orthophosphate + D-Alanyl-D-alanine (R01150, EC 6.3.2.4). Catalysed by D-alanine-D-alanine ligase: Sbal195_2090.
Pyruvate <=> Mercaptopyruvate. Mercaptopyruvate + Thioredoxin <=> Hydrogen sulfide + Pyruvate + Thioredoxin disulfide (R03105, EC 2.8.1.2). Catalysed by thiosulfate/3-mercaptopyruvate sulfurtransferase: Sbal195_1192.
3-Sulfinylpyruvate <=> 3-Sulfino-L-alanine. 3-Sulfino-L-alanine + 2-Oxoglutarate <=> 3-Sulfinylpyruvate + L-Glutamate (R02619, EC 2.6.1.1). Catalysed by aspartate aminotransferase: Sbal195_2399.
L-Cysteine + [Enzyme]-cysteine <=> [Enzyme]-S-sulfanylcysteine. [Enzyme]-cysteine + L-Cysteine <=> [Enzyme]-S-sulfanylcysteine + L-Alanine (R07460, EC 2.8.1.7). Catalysed by cysteine desulfurase: Sbal195_2502.
Mercaptopyruvate <=> L-Cysteine. L-Cysteine + 2-Oxoglutarate <=> Mercaptopyruvate + Glutamate (R00896, EC 2.6.1.1). Catalysed by aspartate aminotransferase: Sbal195_2399.
Methylglyoxal <=> Hydroxyacetone. Methylglyoxal + NADPH + H+ <=> Hydroxyacetone + NADP+ (R02528, EC 1.1.1.-). Catalysed by NADP-dependent alcohol dehydrogenase: Sbal195_0271.
Phosphoenolpyruvate <=> Pyruvate. Nucleoside triphosphate + Pyruvate <=> NDP + Phosphoenolpyruvate (R02320, EC 2.7.1.40). Catalysed by pyruvate kinase: Sbal195_2173.
Oxaloacetate <=> L-Aspartate. L-Aspartate + H2O + Oxygen <=> Oxaloacetate + Ammonia + Hydrogen peroxide (R00357, EC 1.4.3.16). Catalysed by L-aspartate oxidase: Sbal195_1271.
Oxaloacetate <=> Pyruvate. Oxaloacetate + 2 Sodium cation <=> Pyruvate + CO2 + 2 Sodium cation (R12212, EC 7.2.4.2). Catalysed by oxaloacetate decarboxylase (Na+ extruding) subunit alpha: Sbal195_1126; oxaloacetate decarboxylase (Na+ extruding) subunit gamma: Sbal195_1125; carboxybiotin decarboxylase: Sbal195_1127.
Glyoxylate <=> Glycolate. Glycolate + NAD+ <=> Glyoxylate + NADH + H+ (R00717, EC 1.1.1.29). Catalysed by glycerate dehydrogenase: Sbal195_1087.
2-Oxoglutarate <=> Succinyl-CoA. 2-Oxoglutarate + CoA + NAD+ <=> Succinyl-CoA + CO2 + NADH + H+ (R08549, EC 1.2.1.105). Catalysed by 2-oxoglutarate dehydrogenase E1 component: Sbal195_2628; dihydrolipoyl dehydrogenase: Sbal195_4052; 2-oxoglutarate dehydrogenase E2 component (dihydrolipoamide succinyltransferase): Sbal195_2627.
D-Glutamate <=> D-Glutamine. D-Glutamine + H2O <=> D-Glutamate + Ammonia (R01579, EC 3.5.1.2). Catalysed by glutaminase: Sbal195_3193.
2-Methylprop-2-enoyl-CoA <=> (S)-3-Hydroxyisobutyryl-CoA. 2-Methylprop-2-enoyl-CoA + H2O <=> (S)-3-Hydroxyisobutyryl-CoA (R04224, EC 4.2.1.17). Catalysed by 3-hydroxyacyl-CoA dehydrogenase / enoyl-CoA hydratase / 3-hydroxybutyryl-CoA epimerase: Sbal195_2855; 3-hydroxyacyl-CoA dehydrogenase / enoyl-CoA hydratase / 3-hydroxybutyryl-CoA epimerase / enoyl-CoA isomerase: Sbal195_0020.
(S)-3-Hydroxyisobutyrate <=> (S)-Methylmalonate semialdehyde. (S)-3-Hydroxyisobutyrate + NAD+ <=> (S)-Methylmalonate semialdehyde + NADH + H+ (R05066, EC 1.1.1.31). Catalysed by 3-hydroxyisobutyrate dehydrogenase: Sbal195_1530.
(S)-Methylmalonate semialdehyde <=> Propanoyl-CoA. (S)-Methylmalonate semialdehyde + CoA + NAD+ <=> Propanoyl-CoA + CO2 + NADH + H+ (R00935, EC 1.2.1.27). Catalysed by malonate-semialdehyde dehydrogenase (acetylating) / methylmalonate-semialdehyde dehydrogenase: Sbal195_1185, Sbal195_1526.
(S)-Methylmalonate semialdehyde <=> L-3-Aminoisobutanoate. L-Alanine + (S)-Methylmalonate semialdehyde <=> Pyruvate + L-3-Aminoisobutanoate (R04187, EC 2.6.1.18). Catalysed by beta-alanine--pyruvate transaminase: Sbal195_1186.
(S)-Methylmalonate semialdehyde <=> L-3-Aminoisobutanoate. L-3-Aminoisobutanoate + 2-Oxoglutarate <=> (S)-Methylmalonate semialdehyde + L-Glutamate (R04188, EC 2.6.1.22). Catalysed by 4-aminobutyrate aminotransferase / (S)-3-amino-2-methylpropionate transaminase / 5-aminovalerate transaminase: Sbal195_1205.
2-Methylpropanoyl-CoA <=> [Dihydrolipoyllysine-residue (2-methylpropanoyl)transferase] S-(2-methylpropanoyl)dihydrolipoyllysine. 2-Methylpropanoyl-CoA + Enzyme N6-(dihydrolipoyl)lysine <=> CoA + [Dihydrolipoyllysine-residue (2-methylpropanoyl)transferase] S-(2-methylpropanoyl)dihydrolipoyllysine (R02662, EC 2.3.1.168). Catalysed by 2-oxoisovalerate dehydrogenase E2 component (dihydrolipoyl transacylase): Sbal195_2201.
(9Z,12Z,15Z)-Octadecatrienoic acid <=> Phosphatidylcholine. Phosphatidylcholine + H2O <=> 1-Acyl-sn-glycero-3-phosphocholine + (9Z,12Z,15Z)-Octadecatrienoic acid (R07859, EC 3.1.1.4). Catalysed by phospholipase A1/A2: Sbal195_0960.
(9Z,12Z,15Z)-Octadecatrienoic acid <=> Phosphatidylcholine. Phosphatidylcholine + H2O <=> 2-Acyl-sn-glycero-3-phosphocholine + (9Z,12Z,15Z)-Octadecatrienoic acid (R07860, EC 3.1.1.32). Catalysed by phospholipase A1/A2: Sbal195_0960.
Phenylpyruvate <=> 2-Hydroxyphenylacetate. Phenylpyruvate + Oxygen <=> 2-Hydroxyphenylacetate + CO2 (R01372, EC 1.13.11.27). Catalysed by 4-hydroxyphenylpyruvate dioxygenase: Sbal195_2729.
2-Phenylacetamide <=> Phenylacetic acid. 2-Phenylacetamide + H2O <=> Phenylacetic acid + Ammonia (R02540, EC 3.5.1.4). Catalysed by amidase: Sbal195_3283.
L-Phenylalanine <=> N-Acetyl-L-phenylalanine. Acetyl-CoA + L-Phenylalanine <=> CoA + N-Acetyl-L-phenylalanine (R00693, EC 2.3.1.53). Catalysed by L-phenylalanine/L-methionine N-acetyltransferase: Sbal195_2687.
L-Phenylalanine <=> 2-Phenylacetamide. L-Phenylalanine + Oxygen <=> 2-Phenylacetamide + CO2 (R00698, EC 1.11.1.21). Catalysed by catalase-peroxidase: Sbal195_3612.
L-Phenylalanine <=> L-Tyrosine. Tetrahydrobiopterin + L-Phenylalanine + Oxygen <=> Dihydrobiopterin + L-Tyrosine + H2O (R01795, EC 1.14.16.1). Catalysed by phenylalanine-4-hydroxylase: Sbal195_1515.
Mandelonitrile <=> Prunasin. Prunasin + H2O <=> Mandelonitrile + D-Glucose (R02558, EC 3.2.1.21). Catalysed by beta-glucosidase: Sbal195_1218; beta-glucosidase: Sbal195_1216.
Prunasin <=> Amygdalin. Prunasin + D-Glucose <=> Amygdalin + H2O (R02985, EC 3.2.1.21). Catalysed by beta-glucosidase: Sbal195_1218; beta-glucosidase: Sbal195_1216.
Quercetin <=> Isoquercitrin. Isoquercitrin + H2O <=> Quercetin + beta-D-Glucose (R13065, EC 3.2.1.21). Catalysed by beta-glucosidase: Sbal195_1218; beta-glucosidase: Sbal195_1216.
4-Coumaryl alcohol <=> p-Hydroxyphenyl lignin (R04007, EC 1.11.1.21). Catalysed by catalase-peroxidase: Sbal195_3612.
Coniferyl alcohol <=> Guaiacyl lignin (R02596, EC 1.11.1.21). Catalysed by catalase-peroxidase: Sbal195_3612.
Sinapyl alcohol <=> Syringyl lignin (R03919, EC 1.11.1.21). Catalysed by catalase-peroxidase: Sbal195_3612.
Itaconate <=> Itaconyl-CoA. ATP + Itaconate + CoA <=> ADP + Orthophosphate + Itaconyl-CoA (R02404, EC 6.2.1.5). Catalysed by succinyl-CoA synthetase alpha subunit: Sbal195_2625; succinyl-CoA synthetase beta subunit: Sbal195_2626.
GTP <=> GMP. GTP + H2O <=> GMP + Diphosphate (R00426, EC 3.6.1.9). Catalysed by nucleoside triphosphate diphosphatase: Sbal195_3281.
GTP <=> Guanosine 3'-diphosphate 5'-triphosphate. ATP + GTP <=> AMP + Guanosine 3'-diphosphate 5'-triphosphate (R00429, EC 2.7.6.5). Catalysed by GTP pyrophosphokinase: Sbal195_3289; GTP diphosphokinase / guanosine-3',5'-bis(diphosphate) 3'-diphosphatase: Sbal195_0358.
Guanosine 3'-diphosphate 5'-triphosphate <=> Guanosine 3',5'-bis(diphosphate). Guanosine 3'-diphosphate 5'-triphosphate + H2O <=> Guanosine 3',5'-bis(diphosphate) + Orthophosphate (R03409, EC 3.6.1.11, 3.6.1.40). Catalysed by exopolyphosphatase / guanosine-5'-triphosphate,3'-diphosphate pyrophosphatase: Sbal195_1869, Sbal195_4068.
Guanosine 3',5'-bis(diphosphate) <=> GDP. Guanosine 3',5'-bis(diphosphate) + H2O <=> GDP + Diphosphate (R00336, EC 3.1.7.2). Catalysed by GTP diphosphokinase / guanosine-3',5'-bis(diphosphate) 3'-diphosphatase: Sbal195_0358.
GDP <=> GTP. GTP + Pyruvate <=> GDP + Phosphoenolpyruvate (R00430, EC 2.7.1.40). Catalysed by pyruvate kinase: Sbal195_2173.
GTP <=> 3',5'-Cyclic GMP. GTP <=> 3',5'-Cyclic GMP + Diphosphate (R00434, EC 4.6.1.1). Catalysed by adenylate cyclase: Sbal195_1259; adenylate cyclase, class 1: Sbal195_4093; adenylate cyclase, class 2: Sbal195_0910.
GMP <=> Guanosine. ATP + Guanosine <=> ADP + GMP (R01228, EC 2.7.1.73). Catalysed by inosine kinase: Sbal195_2659.
Guanine <=> GMP. GMP + Diphosphate <=> Guanine + 5-Phospho-alpha-D-ribose 1-diphosphate (R01229, EC 2.4.2.8). Catalysed by hypoxanthine phosphoribosyltransferase: Sbal195_3713.
Xanthine <=> Xanthosine 5'-phosphate. Xanthosine 5'-phosphate + Diphosphate <=> Xanthine + 5-Phospho-alpha-D-ribose 1-diphosphate (R02142, EC 2.4.2.8). Catalysed by hypoxanthine phosphoribosyltransferase: Sbal195_3713.
Xanthosine 5'-phosphate <=> Xanthosine. Xanthosine 5'-phosphate + H2O <=> Xanthosine + Orthophosphate (R02719, EC 3.1.3.5). Catalysed by 5'-nucleotidase: Sbal195_3153; 5'-nucleotidase: Sbal195_1771; 5'/3'-nucleotidase: Sbal195_3274; 5'-nucleotidase / UDP-sugar diphosphatase: Sbal195_2700.
Xanthosine <=> Xanthine. Xanthosine + Orthophosphate <=> Xanthine + alpha-D-Ribose 1-phosphate (R02297, EC 2.4.2.1). Catalysed by purine-nucleoside phosphorylase: Sbal195_3227; purine-nucleoside phosphorylase: Sbal195_1838, Sbal195_3363; purine/pyrimidine-nucleoside phosphorylase: Sbal195_0273.
dGTP <=> dGMP. dGTP + H2O <=> dGMP + Diphosphate (R01855, EC 3.6.1.-). Catalysed by XTP/dITP diphosphohydrolase: Sbal195_3188.
dGTP <=> Deoxyguanosine. dGTP + H2O <=> Deoxyguanosine + Triphosphate (R01856, EC 3.1.5.1). Catalysed by dGTPase: Sbal195_2184.
Deoxyguanosine <=> dGMP. dGMP + H2O <=> Deoxyguanosine + Orthophosphate (R01968, EC 3.1.3.5, 3.1.3.89). Catalysed by 5'-nucleotidase: Sbal195_3153; 5'-nucleotidase: Sbal195_1771; 5'/3'-nucleotidase: Sbal195_3274; 5'-deoxynucleotidase: Sbal195_2185; 5'-nucleotidase / UDP-sugar diphosphatase: Sbal195_2700.
Deoxyguanosine <=> Guanine. Deoxyguanosine + Orthophosphate <=> Guanine + 2-Deoxy-D-ribose 1-phosphate (R01969, EC 2.4.2.1). Catalysed by purine-nucleoside phosphorylase: Sbal195_3227; purine-nucleoside phosphorylase: Sbal195_1838, Sbal195_3363.
GTP <=> dGTP. GTP + Formate <=> dGTP + CO2 + H2O (R11633, EC 1.1.98.6). Catalysed by ribonucleoside-triphosphate reductase (formate): Sbal195_1687.
Dihydrofolate <=> Folate. Dihydrofolate + NAD+ <=> Folate + NADH + H+ (R02235, EC 1.5.1.3). Catalysed by dihydrofolate reductase: Sbal195_1074.
Folate <=> Tetrahydrofolate. Tetrahydrofolate + 2 NAD+ <=> Folate + 2 NADH + 2 H+ (R00937, EC 1.5.1.3). Catalysed by dihydrofolate reductase: Sbal195_1074.
Tetrahydrofolate <=> 10-Formyltetrahydrofolate. 10-Formyltetrahydrofolate + H2O <=> Formate + Tetrahydrofolate (R00944, EC 3.5.1.10). Catalysed by formyltetrahydrofolate deformylase: Sbal195_1476.
Folinic acid <=> 5,10-Methenyltetrahydrofolate. ATP + Folinic acid + H+ <=> ADP + Orthophosphate + 5,10-Methenyltetrahydrofolate (R02301, EC 6.3.3.2). Catalysed by 5-formyltetrahydrofolate cyclo-ligase: Sbal195_3806.
Tetrahydrofolate <=> 10-Formyltetrahydrofolate. L-Methionyl-tRNA + 10-Formyltetrahydrofolate <=> Tetrahydrofolate + N-Formylmethionyl-tRNA (R03940, EC 2.1.2.9). Catalysed by methionyl-tRNA formyltransferase: Sbal195_0030.
Tetrahydrofolate <=> 5,10-Methenyltetrahydrofolate. 5'-Phosphoribosylglycinamide + 5,10-Methenyltetrahydrofolate + H2O <=> 5'-Phosphoribosyl-N-formylglycinamide + Tetrahydrofolate (R04326, EC 2.1.2.2). Catalysed by phosphoribosylglycinamide formyltransferase 1: Sbal195_1772.
Folate <=> Tetrahydrofolate. Tetrahydrofolate + 2 NADP+ <=> Folate + 2 NADPH + 2 H+ (R00940, EC 1.5.1.3). Catalysed by dihydrofolate reductase: Sbal195_1074.
Dihydrofolate <=> Folate. Dihydrofolate + NADP+ <=> Folate + NADPH + H+ (R02236, EC 1.5.1.3). Catalysed by dihydrofolate reductase: Sbal195_1074.
L-Methionine <=> Methanethiol. O-Acetyl-L-homoserine + Methanethiol <=> L-Methionine + Acetate (R00651, EC 2.5.1.49). Catalysed by O-acetylhomoserine (thiol)-lyase: Sbal195_3571.
Hydrogen sulfide <=> Thiosulfate. Thiosulfate + Menaquinol <=> Sulfite + Hydrogen sulfide + Menaquinone (R10149, EC 1.8.5.5). Catalysed by thiosulfate reductase / polysulfide reductase chain A: Sbal195_0555.
Thiosulfate <=> Sulfite. Thiosulfate + Cyanide ion <=> Sulfite + Thiocyanate (R01931, EC 2.8.1.1). Catalysed by thiosulfate/3-mercaptopyruvate sulfurtransferase: Sbal195_1192; thiosulfate sulfurtransferase: Sbal195_4482; thiosulfate sulfurtransferase: Sbal195_0326, Sbal195_2872.
P1,P4-Bis(5'-adenosyl)tetraphosphate <=> ADP. P1,P4-Bis(5'-adenosyl)tetraphosphate + H2O <=> 2 ADP (R00125, EC 3.6.1.41). Catalysed by bis(5'-nucleosyl)-tetraphosphatase (symmetrical): Sbal195_1077.
AMP <=> Adenine. AMP + H2O <=> Adenine + D-Ribose 5-phosphate (R00182, EC 3.2.2.4). Catalysed by pyrimidine/purine-5'-nucleotide nucleosidase: Sbal195_1397.
Adenosine <=> Adenine. Adenosine + Orthophosphate <=> Adenine + alpha-D-Ribose 1-phosphate (R01561, EC 2.4.2.1). Catalysed by purine-nucleoside phosphorylase: Sbal195_3227; purine-nucleoside phosphorylase: Sbal195_1838, Sbal195_3363; purine-nucleoside/S-methyl-5'-thioadenosine phosphorylase / adenosine deaminase: Sbal195_1120; purine/pyrimidine-nucleoside phosphorylase: Sbal195_0273.
AMP <=> Adenine. AMP + Diphosphate <=> Adenine + 5-Phospho-alpha-D-ribose 1-diphosphate (R00190, EC 2.4.2.7). Catalysed by adenine phosphoribosyltransferase: Sbal195_2691.
ATP <=> AMP. ATP + H2O <=> AMP + Diphosphate (R00087, EC 3.6.1.9). Catalysed by nucleoside triphosphate diphosphatase: Sbal195_3281.
ATP <=> 3',5'-Cyclic AMP. ATP <=> 3',5'-Cyclic AMP + Diphosphate (R00089, EC 4.6.1.1). Catalysed by adenylate cyclase: Sbal195_1259; adenylate cyclase, class 1: Sbal195_4093; adenylate cyclase, class 2: Sbal195_0910.
3',5'-Cyclic AMP <=> AMP. 3',5'-Cyclic AMP + H2O <=> AMP (R00191, EC 3.1.4.53). Catalysed by 3',5'-cyclic-AMP phosphodiesterase: Sbal195_0816.
dATP <=> dADP. dATP + Pyruvate <=> dADP + Phosphoenolpyruvate (R01138, EC 2.7.1.40). Catalysed by pyruvate kinase: Sbal195_2173.
dADP <=> dAMP. ATP + dAMP <=> ADP + dADP (R01547, EC 2.7.4.3). Catalysed by adenylate kinase: Sbal195_2661.
dAMP <=> Deoxyadenosine. dAMP + H2O <=> Deoxyadenosine + Orthophosphate (R02088, EC 3.1.3.5, 3.1.3.89). Catalysed by 5'-nucleotidase: Sbal195_3153; 5'-nucleotidase: Sbal195_1771; 5'/3'-nucleotidase: Sbal195_3274; 5'-deoxynucleotidase: Sbal195_2185; 5'-nucleotidase / UDP-sugar diphosphatase: Sbal195_2700.
Deoxyadenosine <=> Deoxyinosine. Deoxyadenosine + H2O <=> Deoxyinosine + Ammonia (R02556, EC 3.5.4.4). Catalysed by adenosine deaminase: Sbal195_4494.
Deoxyadenosine <=> Adenine. Deoxyadenosine + Orthophosphate <=> Adenine + 2-Deoxy-D-ribose 1-phosphate (R02557, EC 2.4.2.1). Catalysed by purine-nucleoside phosphorylase: Sbal195_3227; purine-nucleoside phosphorylase: Sbal195_1838, Sbal195_3363.
ATP <=> dATP. ATP + Formate <=> dATP + CO2 + H2O (R11634, EC 1.1.98.6). Catalysed by ribonucleoside-triphosphate reductase (formate): Sbal195_1687.
Dimethyl sulfide <=> Dimethyl sulfoxide. Dimethyl sulfide + Menaquinone + H2O <=> Dimethyl sulfoxide + Menaquinol (R09501, EC 1.8.5.3). Catalysed by anaerobic dimethyl sulfoxide reductase subunit A: Sbal195_2228; anaerobic dimethyl sulfoxide reductase subunit B: Sbal195_2227.
L-Methionine <=> Methanethiol. L-Methionine + H2O <=> Methanethiol + Ammonia + 2-Oxobutanoate (R00654, EC 4.4.1.11). Catalysed by methionine-gamma-lyase: Sbal195_0316, Sbal195_1645.
L-Methionine <=> L-Methionine S-oxide. L-Methionine + Thioredoxin disulfide + H2O <=> L-Methionine S-oxide + Thioredoxin (R02025, EC 1.8.4.14). Catalysed by L-methionine (R)-S-oxide reductase: Sbal195_2562.
Cob(I)yrinate a,c diamide <=> Adenosyl cobyrinate a,c diamide. Cob(I)yrinate a,c diamide + ATP <=> Adenosyl cobyrinate a,c diamide + Triphosphate (R05220, EC 2.5.1.17). Catalysed by cob(I)alamin adenosyltransferase: Sbal195_1015.
1-(5'-Phosphoribosyl)-5-amino-4-imidazolecarboxamide <=> 5-Amino-4-imidazolecarboxyamide. 1-(5'-Phosphoribosyl)-5-amino-4-imidazolecarboxamide + Diphosphate <=> 5-Amino-4-imidazolecarboxyamide + 5-Phospho-alpha-D-ribose 1-diphosphate (R04378, EC 2.4.2.7). Catalysed by adenine phosphoribosyltransferase: Sbal195_2691.
IMP <=> Inosine. ATP + Inosine <=> ADP + IMP (R01131, EC 2.7.1.73). Catalysed by inosine kinase: Sbal195_2659.
Hypoxanthine <=> Deoxyinosine. Deoxyinosine + Orthophosphate <=> Hypoxanthine + 2-Deoxy-D-ribose 1-phosphate (R02748, EC 2.4.2.1). Catalysed by purine-nucleoside phosphorylase: Sbal195_3227; purine-nucleoside phosphorylase: Sbal195_1838, Sbal195_3363.
IMP <=> Hypoxanthine. IMP + Diphosphate <=> Hypoxanthine + 5-Phospho-alpha-D-ribose 1-diphosphate (R01132, EC 2.4.2.8). Catalysed by hypoxanthine phosphoribosyltransferase: Sbal195_3713.
Dimethylallyl diphosphate <=> tRNA containing 6-isopentenyladenosine. Dimethylallyl diphosphate + tRNA adenine <=> Diphosphate + tRNA containing 6-isopentenyladenosine (R01122, EC 2.5.1.75). Catalysed by tRNA dimethylallyltransferase: Sbal195_3894.
3-Methyl-2-oxobutanoic acid <=> L-Valine. L-Valine + Pyruvate <=> 3-Methyl-2-oxobutanoic acid + L-Alanine (R01215, EC 2.6.1.66). Catalysed by alanine-synthesizing transaminase: Sbal195_2186.
3-Methyl-2-oxobutanoic acid <=> L-Valine. L-Valine + H2O + NAD+ <=> 3-Methyl-2-oxobutanoic acid + Ammonia + NADH + H+ (R01434, EC 1.4.1.9). Catalysed by leucine dehydrogenase: Sbal195_2596.
3-Methyl-2-oxobutanoic acid <=> [Dihydrolipoyllysine-residue (2-methylpropanoyl)transferase] S-(2-methylpropanoyl)dihydrolipoyllysine. 3-Methyl-2-oxobutanoic acid + Enzyme N6-(lipoyl)lysine <=> [Dihydrolipoyllysine-residue (2-methylpropanoyl)transferase] S-(2-methylpropanoyl)dihydrolipoyllysine + CO2 (R01701, EC 1.2.4.4). Catalysed by 2-oxoisovalerate dehydrogenase E1 component subunit alpha: Sbal195_2199; 2-oxoisovalerate dehydrogenase E1 component subunit beta: Sbal195_2200.
2-Oxobutanoate <=> Propanoyl-CoA. 2-Oxobutanoate + CoA <=> Propanoyl-CoA + Formate (R06987, EC 2.3.1.54). Catalysed by formate C-acetyltransferase: Sbal195_2769.
2-Oxobutanoate <=> 2-(alpha-Hydroxypropyl)thiamine diphosphate. 2-Oxobutanoate + Thiamin diphosphate <=> 2-(alpha-Hydroxypropyl)thiamine diphosphate + CO2 (R10996, EC 1.2.4.4). Catalysed by 2-oxoisovalerate dehydrogenase E1 component subunit alpha: Sbal195_2199; 2-oxoisovalerate dehydrogenase E1 component subunit beta: Sbal195_2200.
2-(alpha-Hydroxypropyl)thiamine diphosphate <=> Enzyme N6-(S-propyldihydrolipoyl)lysine. 2-(alpha-Hydroxypropyl)thiamine diphosphate + Enzyme N6-(lipoyl)lysine <=> Enzyme N6-(S-propyldihydrolipoyl)lysine + Thiamin diphosphate (R10997, EC 1.2.4.4). Catalysed by 2-oxoisovalerate dehydrogenase E1 component subunit alpha: Sbal195_2199; 2-oxoisovalerate dehydrogenase E1 component subunit beta: Sbal195_2200.
(S)-3-Methyl-2-oxopentanoic acid <=> L-Isoleucine. L-Isoleucine + NAD+ + H2O <=> (S)-3-Methyl-2-oxopentanoic acid + Ammonia + NADH + H+ (R02196, EC 1.4.1.9). Catalysed by leucine dehydrogenase: Sbal195_2596.
(S)-3-Methyl-2-oxopentanoic acid <=> [Dihydrolipoyllysine-residue (2-methylpropanoyl)transferase] S-(2-methylbutanoyl)dihydrolipoyllysine. (S)-3-Methyl-2-oxopentanoic acid + Enzyme N6-(lipoyl)lysine <=> [Dihydrolipoyllysine-residue (2-methylpropanoyl)transferase] S-(2-methylbutanoyl)dihydrolipoyllysine + CO2 (R04225, EC 1.2.4.4). Catalysed by 2-oxoisovalerate dehydrogenase E1 component subunit alpha: Sbal195_2199; 2-oxoisovalerate dehydrogenase E1 component subunit beta: Sbal195_2200.
(S)-2-Methylbutanoyl-CoA <=> [Dihydrolipoyllysine-residue (2-methylpropanoyl)transferase] S-(2-methylbutanoyl)dihydrolipoyllysine. (S)-2-Methylbutanoyl-CoA + Enzyme N6-(dihydrolipoyl)lysine <=> CoA + [Dihydrolipoyllysine-residue (2-methylpropanoyl)transferase] S-(2-methylbutanoyl)dihydrolipoyllysine (R03174, EC 2.3.1.168). Catalysed by 2-oxoisovalerate dehydrogenase E2 component (dihydrolipoyl transacylase): Sbal195_2201.
D-Fructose <=> D-Fructose 6-phosphate. ATP + D-Fructose <=> ADP + D-Fructose 6-phosphate (R00760, EC 2.7.1.4). Catalysed by fructokinase: Sbal195_0069, Sbal195_1219, Sbal195_1506.
D-Fructose 1-phosphate <=> Glycerone phosphate. D-Fructose 1-phosphate <=> Glycerone phosphate + D-Glyceraldehyde (R02568, EC 4.1.2.13). Catalysed by fructose-bisphosphate aldolase, class II: Sbal195_3656.
